EMBL GEMs Campylobacter sputorum bv faecalis CCUG 20703: Reactions with no subsystem
Organism: Campylobacter sputorum bv faecalis CCUG 20703
9 reactions and 4 genes.

1. LL-diaminopimelate aminotransferase (DAPNH4T), EC 2.6.1.83
   LL-2,6-Diaminoheptanedioate + 2-Oxoglutarate → L-Glutamate + H+ + H2O + 2,3,4,5-Tetrahydrodipicolinate  (cytosol)

2. Biomass reaction (Growth)
   0.000215957 10-Formyltetrahydrofolate + 0.497466 L-Alanine + 0.000215957 S-Adenosyl-L-methionine + 0.286451 L-Arginine + 0.233442 L-Asparagine + 0.233442 L-Aspartate + 52.4155 ATP + 0.00504062 Calcium + 0.00504062 Chloride + 0.000557809 CoA + 9.68419e-05 Co2+ + 0.129292 CTP + 0.000686609 Cu2+ + 0.0886878 L-Cysteine + 0.0253397 DATP + 0.0261638 DCTP + 0.0261638 DGTP + 0.0253397 DTTP + 0.000215957 FAD + 0.00650293 Fe2+ + 0.00756142 Fe3+ + 0.254849 L-Glutamine + 0.254849 L-Glutamate + 0.59329 Glycine + 0.208303 GTP + 47.0666 H2O + 0.0917461 L-Histidine + 0.281354 L-Isoleucine + 0.189029 Potassium + 0.436303 L-Leucine + 0.332324 L-Lysine + 0.148832 L-Methionine + 0.00840103 Magnesium + 0.000215957 5,10-Methylenetetrahydrofolate + 0.000669178 Mn2+ + 9.68419e-05 Menaquinol 8 + 0.00177318 NAD+ + 0.000432883 NADP+ + 0.179414 L-Phenylalanine + 0.214074 L-Proline + 0.000215957 Pyridoxal 5'-phosphate + 0.000215957 Riboflavin + 0.208977 L-Serine + 0.004201 Sulfate + 0.000215957 5,6,7,8-Tetrahydrofolate + 0.000215957 Thiamine diphosphate + 0.245675 L-Threonine + 0.0550478 L-Tryptophan + 0.133541 L-Tyrosine + 0.0968419 Undecaprenyl-diphospho-N-acetylmuramoyl-(N-acetylglucosamine)-L-ala-D-glu-meso-2,6-diaminopimeloyl-D-ala-D-ala + 0.139553 UTP + 0.409798 L-Valine + 0.000330231 Zinc → 52.2462 ADP + 52.2462 H+ + 52.242 Phosphate + 0.749462 Diphosphate  (cytosol)

3. 2-hydroxyhepta-2,4-diene-1,7-dioate isomerase (HHDDI_1)
   2-Hydroxyhepta-2-4-dienedioate ⇌ 2-Oxohept-3-ene-1,7-dioate  (cytosol)

4. IMP cyclohydrolase (ICH), EC 3.5.4.10
   5-Formamido-1-(5-phospho-D-ribosyl)imidazole-4-carboxamide → H2O + IMP  (cytosol)
   Genes: WP_089188487.1

5. KDOCT, EC 2.7.7.38
   CTP + 3-Deoxy-D-manno-2-octulosonate → CMP-3-deoxy-D-manno-octulosonate + Diphosphate  (cytosol)
   Genes: WP_089188129.1

6. Nicotinate phosphoribosyltransferase (NCTPPRT)
   Nicotinate D-ribonucleotide + Diphosphate ⇌ H+ + Nicotinate + 5-Phospho-alpha-D-ribose 1-diphosphate  (cytosol)

7. Pyruvate synthase (POR_2)
   CoA + Pyruvate + Ferredoxin (oxidized form 4:2) ⇌ Acetyl-CoA + CO2 + H+ + Ferredoxin (reduced form 4:2)  (cytosol)
   Genes: WP_089182084.1

8. SCYSSL (SCYSSL_1)
   2 Reduced glutathione + S-Sulfo-L-cysteine ⇌ L-Cysteine + Oxidized glutathione + H+ + Sulfite  (cytosol)

9. Cysteine lyase (nadph) (CYSLY3)
   L-Cysteine + H+ + NADPH → L-Alanine + Hydrogen sulfide + NADP+  (cytosol)
   Genes: WP_089188417.1